Biosynthesis of unsaturated fatty acids in Hydrogenobaculum sp. HO
Subsystem of Path2Models BMID000000142478, a genome-scale metabolic model of Hydrogenobaculum sp. HO. It holds 6 reactions and 5 genes.
The model assigns no subsystems; reactions are grouped by the KEGG pathway of their KEGG reaction, so a group may be only a fragment of its pathway. Arrows are two-way because the pipeline did not curate directions.

1. R07765 (MNXR1839_i), EC 1.3.1.93
   H(+) + NADH(2-) + (2E)-Octadecenoyl-[acp] ⇌ Octadecanoyl-[acyl-carrier protein] + NAD(+)  (intracellular)
   Genes: HydHO_1565
   KEGG R07765

2. R07764 (MNXR148_i), EC 4.2.1.134
   H2O + (2E)-Octadecenoyl-[acp] ⇌ 3-Hydroxyoctadecanoyl-[acp]  (intracellular)
   Genes: HydHO_0927
   KEGG R07764

3. R07763 (MNXR192_i), EC 1.1.1.100
   H(+) + 3-Oxostearoyl-[acp] + NADPH ⇌ 3-Hydroxyoctadecanoyl-[acp] + NADP(+)  (intracellular)
   Genes: HydHO_0498
   KEGG R07763

4. R07759 (MNXR60504_i), EC 1.1.1.-, 1.1.1.211, 1.1.1.330
   H(+) + 3-oxooctadecanoyl-CoA(4-) + NADPH ⇌ 3-hydroxyoctadecanoyl-CoA(4-) + NADP(+)  (intracellular)
   Genes: HydHO_0498
   KEGG R07759

5. R07762 (MNXR36453_i), EC 2.3.1.179, 2.3.1.199, 2.3.1.41
   CO(2) + 3-Oxostearoyl-[acp] + holo-[acyl-carrier protein] ⇌ carboxyacetyl-[acyl-carrier protein] + palmitoyl-[acyl-carrier protein]  (intracellular)
   Genes: HydHO_0500
   KEGG R07762

6. Palmitoyl-CoA hydrolase (MNXR1988_i), EC 3.1.2.2, 3.1.2.22
   H2O + palmitoyl-CoA ⇌ H(+) + palmitate + CoA  (intracellular)
   Genes: HydHO_0782
   KEGG R01274

Genes: HydHO_1565, HydHO_0927, HydHO_0500, HydHO_0498, HydHO_0782